One subsystem of AGORA2 Enterococcus faecium EnGen0308, a genome-scale metabolic model of Enterococcus faecium EnGen0308, version 2.01: 4 reactions and 7 genes.

reaction | equation | compartment | EC | gene rule | PMID
Adenine Phosphoribosyltransferase | Adenine + 5-Phospho-alpha-D-ribose 1-diphosphate -> AMP + Diphosphate | cytosol | 2.4.2.7, 2.4.2.8 | E6A31_RS06125 or UK5_RS07680 | -
Guanine Phosphoribosyltransferase | Guanine + 5-Phospho-alpha-D-ribose 1-diphosphate -> GMP + Diphosphate | cytosol | 2.4.2.22, 2.4.2.7, 2.4.2.8 | UK5_RS15070 | -
Hypoxanthine Phosphoribosyltransferase (Hypoxanthine) | Hypoxanthine + 5-Phospho-alpha-D-ribose 1-diphosphate -> IMP + Diphosphate | cytosol | 2.4.2.8 | UK5_RS15070 | -
uracil phosphoribosyltransferase | 5-Phospho-alpha-D-ribose 1-diphosphate + uracil -> Diphosphate + UMP | cytosol | 2.4.2.9 | UK5_RS07880 and (UK5_RS05880 or upp or WP_002294855.1 or UK5_RS07880) | -

Subsystem: Nucleotide salvage pathway